Naphthalene degradation in Salmonella enterica subsp enterica serovar Montevideo str 29N
Subsystem of AGORA2 Salmonella enterica subsp enterica serovar Montevideo str 29N, a genome-scale metabolic model of Salmonella enterica subsp enterica serovar Montevideo str 29N, version 2.01. It holds 4 reactions and 2 genes.

- 4-Hydroxymethylsalicylate + 2 H+ + NADH + O2 → 4-Hydroxymethylcatechol + CO2 + H2O + NAD+ in the cytosol. salicylate,NADH:oxygen oxidoreductase (EC 1.14.13.1), encoded by WP_000150099.1. MetaNetX MNXR74932.
- 2 H+ + m-Cresotic acid + NADH + O2 → 4-Methylcatechol + CO2 + H2O + NAD+ in the cytosol. salicylate,NADH:oxygen oxidoreductase (EC 1.14.13.1), encoded by WP_000150099.1. MetaNetX MNXR60327.
- 2-Methylnaphthalene + Fumarate → Naphthyl-2-methyl-succinic acid in the cytosol. Spore photoproduct lyase (EC 4.1.99.-), encoded by WP_001076978.1. MetaNetX MNXR74911.
- 3-Methylsalicylate + 2 H+ + NADH + O2 → 3-Methylcatechol + CO2 + H2O + NAD+ in the cytosol. salicylate,NADH:oxygen oxidoreductase (EC 1.14.13.1), encoded by WP_000150099.1. MetaNetX MNXR60320.

Genes: WP_000150099.1, WP_001076978.1